Path2Models BMID000000140889: Isoquinoline alkaloid biosynthesis
Organism: Bacillus tusciae (strain DSM 2912 / NBRC 15312 / T2)
2 reactions and 2 genes.
The model assigns no subsystems; reactions are grouped by the KEGG pathway of their KEGG reaction, so a group may be only a fragment of its pathway. Arrows are two-way because the pipeline did not curate directions.

reaction | equation | compartment | EC | gene rule | PMID
MNXR32524_i: L-tyrosine:2-oxoglutarate aminotransferase | 2-oxoglutarate + L-tyrosine zwitterion <=> 3-(4-hydroxyphenyl)pyruvate + L-glutamate | intracellular | 2.6.1.1, 2.6.1.5, 2.6.1.57, 2.6.1.9 | Btus_3284 or Btus_0593 | -
MNXR14134_i: L-Tyrosine:oxygen oxidoreductase (deaminating) | H(+) + H2O + dioxygen + L-tyrosine zwitterion <=> H(+) + NH4(+) + 3-(4-hydroxyphenyl)pyruvate + hydrogen peroxide | intracellular | 1.4.3.2 | Btus_0593 or Btus_3284 | -

Genes: Btus_3284, Btus_0593